Glycolysis/gluconeogenesis in Escherichia coli 900105 10e
Subsystem of AGORA2 Escherichia coli 900105 10e, a genome-scale metabolic model of Escherichia coli 900105 10e, version 2.01. It holds 38 reactions and 66 genes.

1. 6-phospho-beta-glucosidase (6PHBG), EC 3.2.1.86
   Water + Salicin 6-phosphate => 2-(Hydroxymethyl)phenol + D-Glucose 6-phosphate  (cytosol)
   Genes: EC900105_RS17705 or WP_000110313.1 or WP_001341859.1 or EC900105_RS13345 or WP_000078722.1 or WP_000643236.1 or WP_000012618.1 or EC900105_RS24325

2. alpha-D-Glucose 6-phosphate ketol-isomerase (G6PI), EC 5.3.1.9
   D-Glucose 6-phosphate <=> beta-D-glucose 6-phosphate  (cytosol)
   Genes: WP_000790012.1 or EC900105_RS19140

3. beta-D-Glucose 6-phosphate ketol-isomerase (G6PI3), EC 5.3.1.9
   beta-D-glucose 6-phosphate <=> D-Fructose 6-phosphate  (cytosol)
   Genes: EC900105_RS19140 or WP_000790012.1

4. Phosphofructokinase (PFK), EC 2.7.1.11
   ATP + D-Fructose 6-phosphate => ADP + D-Fructose 1,6-bisphosphate + proton  (cytosol)
   Genes: 869695.4.2034_22.peg or 869695.4.4388_23.peg

5. Fructose-Bisphosphate Aldolase (FBA), EC 4.1.2.13
   D-Fructose 1,6-bisphosphate <=> Dihydroxyacetone phosphate + Glyceraldehyde 3-phosphate  (cytosol)
   Genes: 869695.4.2748_5.peg or 869695.4.4149_4.peg

6. Triose-Phosphate Isomerase (TPI), EC 5.3.1.1
   Dihydroxyacetone phosphate <=> Glyceraldehyde 3-phosphate  (cytosol)
   Genes: 869695.4.2038_45.peg

7. Glyceraldehyde-3-Phosphate Dehydrogenase (GAPD), EC 1.2.1.12, 1.2.1.59
   Glyceraldehyde 3-phosphate + Nicotinamide adenine dinucleotide + hydrogenphosphate <=> 3-Phospho-D-glyceroyl phosphate + proton + Nicotinamide adenine dinucleotide - reduced  (cytosol)
   Genes: 869695.4.474_11.peg

8. Acylphosphatase (ACYP), EC 3.6.1.7
   3-Phospho-D-glyceroyl phosphate + Water => 3-Phospho-D-glycerate + proton + hydrogenphosphate  (cytosol)
   Genes: EC900105_RS22120

9. Phosphoglycerate Kinase (PGK), EC 2.7.2.3
   3-Phospho-D-glycerate + ATP <=> 3-Phospho-D-glyceroyl phosphate + ADP  (cytosol)
   Genes: 869695.4.2747_30.peg

10. Diphosphoglyceromutase (DPGM), EC 5.4.2.4
   3-Phospho-D-glyceroyl phosphate <=> 2,3-bisphosphonato-D-glycerate(5-) + proton  (cytosol)
   Genes: EC900105_RS07135

11. Phosphoglycerate Mutase (PGM), EC 5.4.2.1, 5.4.2.11, 5.4.2.12
   D-Glycerate 2-phosphate <=> 3-Phospho-D-glycerate  (cytosol)
   Genes: 869695.4.1070_33.peg or 869695.4.206_33.peg

12. Fructose-Bisphosphatase (FBP), EC 3.1.3.11
   D-Fructose 1,6-bisphosphate + Water => D-Fructose 6-phosphate + hydrogenphosphate  (cytosol)
   Genes: 869695.4.2044_10.peg or 869695.4.2738_10.peg or 869695.4.3584_8.peg

13. Glucose-6-Phosphate Isomerase (PGI), EC 5.3.1.9
   D-Glucose 6-phosphate <=> D-Fructose 6-phosphate  (cytosol)
   Genes: 869695.4.1531_27.peg

14. phosphoglucomutase (PGMT2), EC 5.4.2.2
   beta D-Glucose 1-phosphate <=> beta-D-glucose 6-phosphate  (cytosol)
   Genes: (WP_000775799.1 or EC900105_RS10370) or (WP_000775799.1 or EC900105_RS10370)

15. Phosphoglucomutase (PGMT), EC 5.4.2.2, 5.4.2.5, 5.4.2.8
   D-Glucose 1-phosphate <=> D-Glucose 6-phosphate  (cytosol)
   Genes: EC900105_RS25245 or (EC900105_RS10370 or WP_000775799.1)

16. Salicin 6 phosphate glucohydrolase (6PHBG2), EC 3.2.1.86
   Water + Salicin 6-phosphate => 2-(Hydroxymethyl)phenol + beta-D-glucose 6-phosphate  (cytosol)
   Genes: EC900105_RS12335 or (EC900105_RS24325 or WP_000012618.1 or WP_000643236.1 or EC900105_RS13345 or WP_001341859.1 or WP_000078722.1 or EC900105_RS17705 or WP_000110313.1) or (WP_000110313.1 or EC900105_RS17705 or WP_000078722.1 or EC900105_RS13345 or WP_001341859.1 or WP_000643236.1 or EC900105_RS24325 or WP_000012618.1)

17. Arbutin 6-phosphate glucohydrolase (AB6PGH), EC 3.2.1.86
   Arbutin 6-phosphate + Water => D-Glucose 6-phosphate + Hydroquinone  (cytosol)
   Genes: WP_000643236.1 or WP_000012618.1 or EC900105_RS24325 or WP_000110313.1 or EC900105_RS17705 or WP_000078722.1 or WP_001341859.1 or EC900105_RS13345

18. Arbutin 6-phosphate glucohydrolase (AB6PGH2), EC 3.2.1.86
   Arbutin 6-phosphate + Water => beta-D-glucose 6-phosphate + Hydroquinone  (cytosol)
   Genes: EC900105_RS12335 or (EC900105_RS17705 or WP_000110313.1 or WP_001341859.1 or EC900105_RS13345 or WP_000078722.1 or WP_000643236.1 or WP_000012618.1 or EC900105_RS24325) or (WP_000643236.1 or WP_000012618.1 or EC900105_RS24325 or EC900105_RS17705 or WP_000110313.1 or WP_001341859.1 or EC900105_RS13345 or WP_000078722.1)

19. alpha-D-Hexose 1-phosphate 1,6-phosphomutase (AHPPM)
   alpha-D-Hexose 1-phosphate <=> alpha-D-Hexose 6-phosphate  (cytosol)
   Genes: EC900105_RS10370 or WP_000775799.1

20. alcohol dehydrogenase (ethanol) (ALCD2x), EC 1.1.1.1, 1.1.1.71
   Ethanol + Nicotinamide adenine dinucleotide <=> Acetaldehyde + proton + Nicotinamide adenine dinucleotide - reduced  (cytosol)
   Genes: (EC900105_RS24050 or WP_000737339.1 or EC900105_RS10045 or EC900105_RS03730 or EC900105_RS18445 or WP_001345756.1 or EC900105_RS10925) or (WP_000737339.1 or EC900105_RS24050 or EC900105_RS10045 or WP_001345756.1 or EC900105_RS18445 or EC900105_RS03730 or EC900105_RS10925)

21. Aldehyde Dehydrogenase (Acetaldehyde, NAD) (ALDD2x), EC 1.2.1.3, 1.2.1.5
   Acetaldehyde + Water + Nicotinamide adenine dinucleotide => Acetate + 2 proton + Nicotinamide adenine dinucleotide - reduced  (cytosol)
   Genes: WP_001075711.1 or WP_000115913.1 or WP_000183978.1 or WP_000153502.1

22. Acetyl Coenzyme A Synthetase (ACS), EC 6.2.1.1
   Acetate + ATP + Coenzyme A => Acetyl-CoA + AMP + Diphosphate  (cytosol)
   Genes: EC900105_RS19365 or WP_000078239.1

23. pyruvate dehydrogenase (dihydrolipoamide) reversible (PDHbr), EC 2.3.1.12
   S-Acetyldihydrolipoamide + Coenzyme A <=> Acetyl-CoA + dihydrolipoamide  (cytosol)
   Genes: EC900105_RS20655

24. pyruvate dehydrogenase (dihydrolipoamide dehydrogenase) (PDHc), EC 1.8.1.4
   dihydrolipoamide + Nicotinamide adenine dinucleotide => proton + lipoamide + Nicotinamide adenine dinucleotide - reduced  (cytosol)
   Genes: EC900105_RS20650 or EC900105_RS20650 or EC900105_RS03855

25. aldehyde dehydrogenase D glyceraldehyde NAD (ALDD8x)
   D-Glyceraldehyde + Water + Nicotinamide adenine dinucleotide => D-glycerate + 2 proton + Nicotinamide adenine dinucleotide - reduced  (cytosol)
   Genes: WP_000115913.1 or WP_001075711.1 or WP_000183978.1 or WP_000153502.1

26. 6-phospho-beta-glucosidase (BGLA1), EC 3.2.1.86
   6-Phospho-beta-D-glucosyl-(1,4)-D-glucose + Water => D-Glucose 6-phosphate + D-glucose  (cytosol)
   Genes: (WP_000110313.1 or EC900105_RS17705 or WP_000078722.1 or EC900105_RS13345 or WP_001341859.1 or WP_000643236.1 or EC900105_RS24325 or WP_000012618.1) or (WP_000643236.1 or WP_000012618.1 or EC900105_RS24325 or WP_000110313.1 or EC900105_RS17705 or WP_000078722.1 or WP_001341859.1 or EC900105_RS13345)

27. aldose 1-epimerase (glucose), reversible (GALM1r), EC 5.1.3.3
   beta D-glucose <=> D-glucose  (cytosol)
   Genes: (WP_001167553.1 or EC900105_RS24930) or EC900105_RS24915

28. Hexokinase (D-Glucose:ATP) (HEX1), EC 2.7.1.1, 2.7.1.2
   ATP + D-glucose => ADP + D-Glucose 6-phosphate + proton  (cytosol)
   Genes: EC900105_RS01205 or WP_000170349.1

29. Enolase (ENO), EC 4.2.1.11
   D-Glycerate 2-phosphate <=> Water + Phosphoenolpyruvate  (cytosol)
   Genes: 869695.4.2927_3.peg

30. Pyruvate Kinase (PYK), EC 2.7.1.40
   ADP + proton + Phosphoenolpyruvate => ATP + Pyruvate  (cytosol)
   Genes: 869695.4.3931_36.peg or 869695.4.4488_36.peg

31. L-Lactate Dehydrogenase (LDH_L), EC 1.1.1.27
   L-lactate + Nicotinamide adenine dinucleotide <=> proton + Nicotinamide adenine dinucleotide - reduced + Pyruvate  (cytosol)
   Genes: EC900105_RS18350 or EC900105_RS18350

32. phosphoenolpyruvate synthase (PPS), EC 2.7.9.2
   ATP + Water + Pyruvate => AMP + 2 proton + Phosphoenolpyruvate + hydrogenphosphate  (cytosol)
   Genes: EC900105_RS05990 or WP_000069375.1

33. fructose-1-phosphate kinase (FRUK), EC 2.7.1.56
   ATP + D-Fructose 1-phosphate => ADP + D-Fructose 1,6-bisphosphate + proton  (cytosol)
   Genes: ((EC900105_RS07700 or WP_000091263.1) and unknown gene) or (WP_000053446.1 or EC900105_RS24925)

34. Glucose-1-phosphatase, irreversible (G1PPi)
   D-Glucose 1-phosphate + Water => D-glucose + hydrogenphosphate  (cytosol)
   Genes: EC900105_RS23375

35. glucose-1-phosphate adenylyltransferase (GLGC), EC 2.7.7.27
   ATP + D-Glucose 1-phosphate + proton => ADP alpha-D-glucoside(2-) + Diphosphate  (cytosol)
   Genes: unknown gene and (WP_000253975.1 or EC900105_RS15950)

36. ATPD-glucose 6-phosphotransferase (HEXb), EC 2.7.1.1
   ATP + beta D-glucose => ADP + beta-D-glucose 6-phosphate + proton  (cytosol)
   Genes: EC900105_RS01205 or WP_000170349.1

37. 3-Phospho-D-erythronate hydro-lyase (PEHL)
   3-Phospho-D-erythronate <=> Water + Phosphoenol-4-deoxy-3-tetrulosonate  (cytosol)
   Genes: WP_001255609.1 or EC900105_RS00300

38. Phosphofructokinase (PFK_2), EC 2.7.1.11
   ATP + D-Tagatose 6-phosphate => ADP + proton + D-Tagatose 1,6-biphosphate  (cytosol)
   Genes: ((WP_000091263.1 or EC900105_RS07700) and unknown gene) or EC900105_RS16695 or (WP_000053446.1 or EC900105_RS24925)